De Novo Triacylglycerol Biosynthesis TG(10:0/i-24:0/18:0) (SMP0159068, PW160737)

Organism: Bos taurus
Category: Metabolite Pathway / Metabolic
Propagated by homology from SMP0032387

Description
A triglyceride (TG, triacylglycerol, TAG, or triacylglyceride) is an ester derived from glycerol and three fatty acids. Triglycerides are the main constituents of body fat in humans and other animals, as well as vegetable fat. They are also present in the blood to enable the bidirectional transference of adipose fat and blood glucose from the liver, and are a major component of human skin oils. (Wikipedia) De novo biosynthesis of triglycerides is also known as the phosphatidic acid pathway, and it is mainly associated with the liver and adipose tissue. All membrane-localized enzymes are coloured dark green in the image. First, dihydroxyacetone phosphate (or glycerone phosphate) from glycolysis is used by the cytosolic enzyme glycerol-3-phosphate dehydrogenase [NAD(+)] to synthesize sn-glycerol 3-phosphate. Second, the mitochondrial outer membrane enzyme glycerol-3-phosphate acyltransferase esterifies an acyl-group to the sn-1 position of sn-glycerol 3-phosphate to form 1-acyl-sn-glycerol 3-phosphate (lysophosphatidic acid or LPA). The next three steps are localized to the endoplasmic reticulum membrane. The enzyme 1-acyl-sn-glycerol-3-phosphate acyltransferase converts LPA into phosphatidic acid (1,2-diacyl-sn-glycerol 3-phosphate) by esterifying an acyl-group to the sn-2 position of the glycerol backbone. Next, magnesium-dependent phosphatidate phosphatase catalyzes the conversion of phosphatidic acid into diacylglycerol. Last, the enzyme diacylglycerol O-acyltransferase synthesizes triacylglycerol from diacylglycerol and a fatty acyl-CoA.

Reactions among these elements
1. Dihydroxyacetone phosphate + NADH => Glycerol 3-phosphate + NAD; catalyst: Glycerol-3-phosphate dehydrogenase [NAD(+)], cytoplasmic (GPD1)
2. Decanoyl-CoA + Glycerol 3-phosphate => Coenzyme A + LysoPA(10:0/0:0); catalyst: Glycerol-3-phosphate acyltransferase (GNPAT), glycerol-3-phosphate acyltransferase
3. LysoPA(10:0/0:0) + Isotetracosanoyl-CoA => Coenzyme A + PA(10:0/i-24:0); catalyst: 1-Acyl-sn-glycerol-3-phosphate acyltransferase (AGPAT1)
4. PA(10:0/i-24:0) + Water => DG(10:0/i-24:0/0:0) + Phosphate; catalyst: Phosphatidate phosphatase
5. DG(10:0/i-24:0/0:0) + Stearoyl-CoA => TG(10:0/i-24:0/18:0) + Coenzyme A; catalyst: Diacylglycerol O-acyltransferase

Proteins
Glycerol-3-phosphate dehydrogenase [NAD(+)], cytoplasmic (GPD1, Q5EA88)

Metabolites
Coenzyme A; Decanoyl-CoA; DG(10:0/i-24:0/0:0); Dihydroxyacetone phosphate; Glycerol 3-phosphate; Hydrogen Ion; Isotetracosanoyl-CoA; LysoPA(10:0/0:0); NAD; NADH; PA(10:0/i-24:0); Phosphate; Stearoyl-CoA; TG(10:0/i-24:0/18:0); Water

References
PMID 16305752, PMID 16276094, PMID 11860120, PMID 19393038, PMID 11827942, PMID 12077321